Glucosinolate biosynthesis in Stenotrophomonas maltophilia D457
Subsystem of Path2Models BMID000000142252, a genome-scale metabolic model of Stenotrophomonas maltophilia D457. It holds 3 reactions and 3 genes.
The model assigns no subsystems; reactions are grouped by the KEGG pathway of their KEGG reaction, so a group may be only a fragment of its pathway. Arrows are two-way because the pipeline did not curate directions.

1. L-Valine:2-oxoglutarate aminotransferase, EC 2.6.1.42, 2.6.1.6
   3-methyl-2-oxobutanoate + L-glutamate ⇌ L-valine zwitterion + 2-oxoglutarate  (intracellular)
   Genes: SMD_0740 or SMD_3104 or SMD_3555

2. L-Isoleucine:2-oxoglutarate aminotransferase, EC 2.6.1.42, 2.6.1.67
   2-oxoglutarate + L-isoleucine zwitterion ⇌ (S)-3-methyl-2-oxovalerate + L-glutamate  (intracellular)
   Genes: SMD_0740 or SMD_3104

3. L-Leucine:2-oxoglutarate aminotransferase, EC 2.6.1.42, 2.6.1.6, 2.6.1.67
   4-methyl-2-oxopentanoate + L-glutamate ⇌ L-leucine zwitterion + 2-oxoglutarate  (intracellular)
   Genes: SMD_0740 or SMD_3104

Genes: SMD_0740, SMD_3104, SMD_3555